Phenylalanine, tyrosine and tryptophan biosynthesis in Dorea sp. D27
Subsystem of 658665.0 (lanl/friendlyNets), a genome-scale metabolic model of Dorea sp. D27. It holds 14 reactions and 12 genes.
The model file names no subsystems; reactions are grouped by the subsystem or pathway that their identifiers have in BiGG, VMH, KEGG or MetaCyc, so a group may be only a fragment of its pathway.

- Shikimate + ATP → 3-phosphoshikimate + ADP + H+ in the cytosol. ATP:shikimate 3-phosphotransferase (EC 2.7.1.71), encoded by WP_049728618.1 or WP_049727541.1.
- Phosphoenolpyruvate + 3-phosphoshikimate ⇌ Phosphate + 5-O--1-Carboxyvinyl-3-phosphoshikimate in the cytosol. Phosphoenolpyruvate:3-phosphoshikimate 5-O-(1-carboxyvinyl)-transferase (EC 2.5.1.19), encoded by WP_049727384.1.
- 5-O--1-Carboxyvinyl-3-phosphoshikimate → Phosphate + Chorismate in the cytosol. 5-O-(1-Carboxyvinyl)-3-phosphoshikimate phosphate-lyase (chorismate-forming) (EC 4.2.3.5), encoded by WP_049729631.1.
- Chorismate → Prephenate in the cytosol. Chorismate pyruvatemutase (EC 5.4.99.5), encoded by WP_049728260.1 or WP_049727541.1 or WP_049728260.1.
- Prephenate + NAD → p-hydroxyphenylpyruvate + NADH + CO2 in the cytosol. Prephenate:NAD+ oxidoreductase(decarboxylating) (EC 1.3.1.12), encoded by WP_049727384.1 or WP_049727385.1.
- NADP + Prephenate → NADPH + CO2 + p-hydroxyphenylpyruvate in the cytosol. Prephenate:NADP+ oxidoreductase(decarboxylating) (EC 1.3.1.13), encoded by WP_049727385.1.
- H+ + Prephenate → Phenylpyruvate + H2O + CO2 in the cytosol. prephenate hydro-lyase (decarboxylating; phenylpyruvate-forming) (EC 4.2.1.51, 4.2.1.91), encoded by WP_049728260.1 or WP_049727541.1 or WP_049728260.1.
- NADP + Shikimate ⇌ 3-Dehydroshikimate + NADPH + H+ in the cytosol. Shikimate:NADP+ 3-oxidoreductase (EC 1.1.1.25, 1.1.1.282), encoded by WP_049729655.1 or WP_049729572.1.
- NAD + Shikimate ⇌ NADH + H+ + 3-Dehydroshikimate in the cytosol. shikimate:NAD+ 3-oxidoreductase (EC 1.1.1.-, 1.1.1.282), encoded by WP_049729655.1.
- Quinate + NAD ⇌ NADH + H+ + 5-Dehydroquinate in the cytosol. L-quinate:NAD+ 3-oxidoreductase (EC 1.1.1.24, 1.1.1.282), encoded by WP_049729655.1.
- 5-Dehydroquinate → H2O + 3-Dehydroshikimate in the cytosol. 3-Dehydroquinate hydro-lyase (EC 4.2.1.10), encoded by WP_049727682.1.
- NADP + Quinate ⇌ NADPH + H+ + 5-Dehydroquinate in the cytosol. L-quinate:NADP+ 3-oxidoreductase (EC 1.1.1.282), encoded by WP_049729655.1.
- H2O + Phosphoenolpyruvate + D-Erythrose4-phosphate → Phosphate + DAHP in the cytosol. Phosphoenolpyruvate:D-erythrose-4-phosphate C-(1-carboxyvinyl)transferase (phosphate hydrolysing, 2-carboxy-2-oxoethyl-forming) (EC 2.5.1.54, 4.1.2.15), encoded by WP_049727823.1 and WP_049728594.1.
- DAHP → 5-Dehydroquinate + Phosphate in the cytosol. 2-Dehydro-3-deoxy-D-arabino-heptonate 7-phosphate phosphate-lyase (cyclyzing) (EC 4.2.3.4), encoded by WP_049728593.1.

Genes: WP_049728618.1, WP_049727541.1, WP_049727384.1, WP_049727385.1, WP_049728593.1, WP_049728260.1, WP_049729655.1, WP_049729572.1, WP_049729631.1, WP_049727682.1, WP_049727823.1, WP_049728594.1